akk_GCF_018847155.1 (Zhangjyfree/fast-mic-manuscript): palmitoleate biosynthesis I (from (5Z)-dodec-5-enoate)
Organism: an organism or community that the file does not name
81 reactions and 9 genes.

- H+ + NADH + (2E)-Dodecenoyl-[acp] → NAD + Dodecanoyl-ACP in the cytosol. Dodecanoyl-[acyl-carrier protein]:malonyl-CoA C-acyltransferase(decarboxylating, oxoacyl- and enoyl-reducing) (EC 2.3.1.85, 2.3.1.86), encoded by NZ_CP072024_1_1147 or NZ_CP072024_1_1687 or NZ_CP072024_1_1827. KEGG R04724; MetaNetX MNXR109080.
- H+ + Dodecanoyl-ACP + Malonyl-acyl-carrierprotein- → CO2 + 3-oxotetradecanoyl-acp + ACP in the cytosol. dodecanoyl-[acyl-carrier-protein]:malonyl-[acyl-carrier-protein] C-acyltransferase (decarboxylating) (EC 2.3.1.179, 2.3.1.41), encoded by NZ_CP072024_1_1147 or NZ_CP072024_1_1687 or NZ_CP072024_1_376. KEGG R04726; MetaNetX MNXR109082.
- NADP + HMA ⇌ H+ + NADPH + 3-oxotetradecanoyl-acp in the cytosol. (3R)-3-Hydroxytetradecanoyl-[acyl-carrier-protein]:NADP+ oxidoreductase (EC 2.3.1.85, 2.3.1.86), encoded by NZ_CP072024_1_1147 or NZ_CP072024_1_1687. KEGG R04566; MetaNetX MNXR94944.
- H2O + Dodecanoyl-ACP → H+ + ACP + ddca in the cytosol. Dodecanoyl-[acyl-carrier-protein] hydrolase (EC 3.1.2.21), encoded by NZ_CP072024_1_2017 or NZ_CP072024_1_633 or NZ_CP072024_1_645 or NZ_CP072024_1_855. KEGG R04014; MetaNetX MNXR108591.
- (R)-3-Hydroxybutanoyl-[acyl-carrier protein] → H2O + But-2-enoyl-[acyl-carrier protein] in the cytosol. (3R)-3-Hydroxybutanoyl-[acyl-carrier-protein] hydro-lyase (EC 4.2.1.59), encoded by NZ_CP072024_1_2092. KEGG R04428; MetaNetX MNXR94886.
- H+ + NADH + But-2-enoyl-[acyl-carrier protein] → NAD + Butyryl-ACP in the cytosol. Butyryl-[acyl-carrier protein]:malonyl-CoA C-acyltransferase(decarboxylating, oxoacyl- and enoyl-reducing) (EC 2.3.1.85, 2.3.1.86), encoded by NZ_CP072024_1_1147 or NZ_CP072024_1_1687 or NZ_CP072024_1_1827. KEGG R04429; MetaNetX MNXR108883.
- H+ + Butyryl-ACP + Malonyl-acyl-carrierprotein- → CO2 + 3-Oxohexanoyl-[acp] + ACP in the cytosol. butyryl-[acyl-carrier protein]:malonyl-[acyl-carrier-protein] C-acyltransferase (decarboxylating) (EC 2.3.1.179, 2.3.1.41), encoded by NZ_CP072024_1_1147 or NZ_CP072024_1_1687 or NZ_CP072024_1_376. KEGG R04952; MetaNetX MNXR109245.
- NADP + D-3-Hydroxyhexanoyl-[acp] ⇌ H+ + NADPH + 3-Oxohexanoyl-[acp] in the cytosol. (3R)-3-Hydroxyhexanoyl-[acyl-carrier-protein]:NADP+ oxidoreductase (EC 2.3.1.85, 2.3.1.86), encoded by NZ_CP072024_1_1147 or NZ_CP072024_1_1687. KEGG R04953; MetaNetX MNXR94952.
- (R)-3-Hydroxyacyl-[acyl-carrier protein] ⇌ H2O + But-2-enoyl-[acyl-carrier protein] in the cytosol. 3-hydroxyacyl-[acyl-carrier-protein] dehydratase (n-C4:0) (EC 4.2.1.59), encoded by NZ_CP072024_1_2092.
- D-3-Hydroxyhexanoyl-[acp] ⇌ H2O + (2E)-Hexenoyl-[acp] in the cytosol. (3R)-3-Hydroxybutanoyl-[acyl-carrier-protein] hydro-lyase (EC 2.3.1.85, 2.3.1.86), encoded by NZ_CP072024_1_1147 or NZ_CP072024_1_1687 or NZ_CP072024_1_2092. KEGG R04954; MetaNetX MNXR94887.
- H+ + NADH + (2E)-Hexenoyl-[acp] → NAD + Hexanoyl-ACP in the cytosol. Hexanoyl-[acyl-carrier protein]:malonyl-CoA C-acyltransferase(decarboxylating, oxoacyl- and enoyl-reducing) (EC 2.3.1.85, 2.3.1.86), encoded by NZ_CP072024_1_1147 or NZ_CP072024_1_1687 or NZ_CP072024_1_1827. KEGG R04955; MetaNetX MNXR109246.
- H+ + Hexanoyl-ACP + Malonyl-acyl-carrierprotein- → CO2 + 3-oxooctanoyl-acp + ACP in the cytosol. hexanoyl-[acyl-carrier protein]:malonyl-[acyl-carrier-protein] C-acyltransferase (decarboxylating) (EC 2.3.1.179, 2.3.1.41), encoded by NZ_CP072024_1_1147 or NZ_CP072024_1_1687 or NZ_CP072024_1_376. KEGG R04957; MetaNetX MNXR109248.
- NADP + (R)-3-Hydroxyoctanoyl-[acyl-carrier protein] ⇌ H+ + NADPH + 3-oxooctanoyl-acp in the cytosol. (3R)-3-Hydroxyoctanoyl-[acyl-carrier-protein]:NADP+ oxidoreductase (EC 2.3.1.85, 2.3.1.86), encoded by NZ_CP072024_1_1147 or NZ_CP072024_1_1687. KEGG R04536; MetaNetX MNXR94953.
- R-3-hydroxypalmitoyl-acyl-carrierprotein- ⇌ H2O + (2E)-Hexadecenoyl-[acp] in the cytosol. (3R)-3-Hydroxypalmitoyl-[acyl-carrier-protein] hydro-lyase (EC 2.3.1.85, 2.3.1.86), encoded by NZ_CP072024_1_1147 or NZ_CP072024_1_1687 or NZ_CP072024_1_2092. KEGG R04544; MetaNetX MNXR94881.
- H+ + NADH + (2E)-Hexadecenoyl-[acp] → NAD + hexadecanoyl-acp in the cytosol. Hexadecanoyl-[acyl-carrier protein]:malonyl-CoA C-acyltransferase(decarboxylating, oxoacyl- and enoyl-reducing) (EC 2.3.1.85, 2.3.1.86), encoded by NZ_CP072024_1_1147 or NZ_CP072024_1_1687 or NZ_CP072024_1_1827. KEGG R04969; MetaNetX MNXR109258.
- H+ + NADH + (2E)-Hexadecenoyl-[acp] → NAD + Palmitoyl-ACP in the cytosol. trans hexadecenoyl-[acp] reductase (EC 1.3.1.9), encoded by NZ_CP072024_1_1827.
- H+ + Malonyl-acyl-carrierprotein- + Palmitoyl-ACP → CO2 + ACP + 3-Oxooctadecanoyl-[acyl-carrier protein] in the cytosol. 3-oxoacyl-[acyl-carrier-protein] synthase (n-C18:0) (EC 2.3.1.179, 2.3.1.41), encoded by NZ_CP072024_1_376.
- H+ + NADPH + 3-Oxooctadecanoyl-[acyl-carrier protein] ⇌ NADP + R-3-Hydroxyoctadecanoyl-acyl-carrierprotein- in the cytosol. 3-oxoacyl-[acyl-carrier-protein] reductase (n-C18:0) (EC 1.1.1.100), no gene assigned.
- R-3-Hydroxyoctadecanoyl-acyl-carrierprotein- → H2O + trans-octadec-2-enoyl-[acyl-carrier protein] in the cytosol. 3-hydroxyacyl-[acyl-carrier-protein] dehydratase (n-C18:0) (EC 4.2.1.59), encoded by NZ_CP072024_1_2092. KEGG R07764; MetaNetX MNXR94883.
- (R)-3-Hydroxyoctanoyl-[acyl-carrier protein] → H2O + (2E)-Octenoyl-[acp] in the cytosol. (3R)-3-Hydroxybutanoyl-[acyl-carrier-protein] hydro-lyase (EC 2.3.1.85, 2.3.1.86), encoded by NZ_CP072024_1_1147 or NZ_CP072024_1_1687 or NZ_CP072024_1_2092. KEGG R04537; MetaNetX MNXR94888.
- H+ + NADH + (2E)-Octenoyl-[acp] → NAD + Octanoyl-ACP in the cytosol. Octanoyl-[acyl-carrier protein]:malonyl-CoA C-acyltransferase(decarboxylating, oxoacyl- and enoyl-reducing) (EC 2.3.1.85, 2.3.1.86), encoded by NZ_CP072024_1_1147 or NZ_CP072024_1_1687 or NZ_CP072024_1_1827. KEGG R04958; MetaNetX MNXR109249.
- H+ + Octanoyl-ACP + Malonyl-acyl-carrierprotein- → CO2 + 3-oxodecanoyl-acp + ACP in the cytosol. Octanoyl-[acyl-carrier protein]:malonyl-[acyl-carrier-protein] C-acyltransferase (decarboxylating) (EC 2.3.1.179, 2.3.1.41), encoded by NZ_CP072024_1_1147 or NZ_CP072024_1_1687 or NZ_CP072024_1_376. KEGG R04960; MetaNetX MNXR109251.
- H+ + NADPH + 3-oxodecanoyl-acp → NADP + (R)-3-Hydroxydecanoyl-[acyl-carrier protein] in the cytosol. (3R)-3-Hydroxydecanoyl-[acyl-carrier-protein]:NADP+ oxidoreductase (EC 2.3.1.85, 2.3.1.86), encoded by NZ_CP072024_1_1147 or NZ_CP072024_1_1687. KEGG R04534; MetaNetX MNXR94941.
- (R)-3-Hydroxydecanoyl-[acyl-carrier protein] ⇌ H2O + (2E)-Decenoyl-[acp] in the cytosol. (3R)-3-Hydroxybutanoyl-[acyl-carrier-protein] hydro-lyase (EC 2.3.1.85, 2.3.1.86), encoded by NZ_CP072024_1_1147 or NZ_CP072024_1_1687 or NZ_CP072024_1_2092. KEGG R04535; MetaNetX MNXR94876.
- H+ + NADH + (2E)-Decenoyl-[acp] → NAD + Decanoyl-ACP in the cytosol. Decanoyl-[acyl-carrier protein]:malonyl-CoA C-acyltransferase(decarboxylating, oxoacyl- and enoyl-reducing) (EC 2.3.1.85, 2.3.1.86), encoded by NZ_CP072024_1_1147 or NZ_CP072024_1_1687 or NZ_CP072024_1_1827. KEGG R04961; MetaNetX MNXR109252.
- H+ + Decanoyl-ACP + Malonyl-acyl-carrierprotein- → CO2 + 3-oxododecanoyl-acp + ACP in the cytosol. Decanoyl-[acyl-carrier protein]:malonyl-[acyl-carrier-protein] C-acyltransferase (decarboxylating) (EC 2.3.1.179, 2.3.1.41), encoded by NZ_CP072024_1_1147 or NZ_CP072024_1_1687 or NZ_CP072024_1_376. KEGG R04963; MetaNetX MNXR109254.
- NADP + D-3-Hydroxydodecanoyl-[acp] ⇌ H+ + NADPH + 3-oxododecanoyl-acp in the cytosol. (3R)-3-Hydroxydodecanoyl-[acyl-carrier-protein]:NADP+ oxidoreductase (EC 2.3.1.85, 2.3.1.86), encoded by NZ_CP072024_1_1147 or NZ_CP072024_1_1687. KEGG R04964; MetaNetX MNXR94942.
- H2O + Decanoyl-ACP → H+ + ACP + Decanoate in the cytosol. fatty-acyl-ACP hydrolase (EC 3.1.2.14), no gene assigned. KEGG R08158; MetaNetX MNXR111735.
- H2O + Octanoyl-ACP → H+ + ACP + octanoate in the cytosol. fatty-acyl-ACP hydrolase (EC 3.1.2.14), no gene assigned. KEGG R08157; MetaNetX MNXR111734.
- HMA ⇌ H2O + (2E)-Tetradecenoyl-[acp] in the cytosol. (3R)-3-Hydroxypalmitoyl-[acyl-carrier-protein] hydro-lyase (EC 2.3.1.85, 2.3.1.86), encoded by NZ_CP072024_1_1147 or NZ_CP072024_1_1687 or NZ_CP072024_1_2092. KEGG R04568; MetaNetX MNXR94879.
- H+ + NADH + (2E)-Tetradecenoyl-[acp] → NAD + Myristoyl-ACP in the cytosol. Tetradecanoyl-[acyl-carrier protein]:malonyl-CoA C-acyltransferase(decarboxylating, oxoacyl- and enoyl-reducing) (EC 2.3.1.85, 2.3.1.86), encoded by NZ_CP072024_1_1147 or NZ_CP072024_1_1687 or NZ_CP072024_1_1827. KEGG R04966; MetaNetX MNXR109255.
- H+ + Myristoyl-ACP + Malonyl-acyl-carrierprotein- → CO2 + 3-oxohexadecanoyl-acp + ACP in the cytosol. Tetradecanoyl-[acyl-carrier protein]:malonyl-[acyl-carrier-protein] C-acyltransferase (decarboxylating) (EC 2.3.1.179, 2.3.1.41), encoded by NZ_CP072024_1_1147 or NZ_CP072024_1_1687 or NZ_CP072024_1_376. KEGG R04968; MetaNetX MNXR109257.
- NADP + R-3-hydroxypalmitoyl-acyl-carrierprotein- ⇌ H+ + NADPH + 3-oxohexadecanoyl-acp in the cytosol. (3R)-3-Hydroxypalmitoyl-[acyl-carrier-protein]:NADP+ oxidoreductase (EC 2.3.1.85, 2.3.1.86), encoded by NZ_CP072024_1_1147 or NZ_CP072024_1_1687. KEGG R04543; MetaNetX MNXR94946.
- H2O + Myristoyl-ACP → H+ + ACP + Myristic acid in the cytosol. fatty-acyl-ACP hydrolase (EC 3.1.2.14), no gene assigned. KEGG R08159; MetaNetX MNXR111736.
- NADP + (R)-3-Hydroxybutanoyl-[acyl-carrier protein] ⇌ H+ + NADPH + Acetoacetyl-ACP in the cytosol. (3R)-3-Hydroxybutanoyl-[acyl-carrier protein]:NADP+ oxidoreductase (EC 2.3.1.85, 2.3.1.86), encoded by NZ_CP072024_1_1147 or NZ_CP072024_1_1687. KEGG R04533; MetaNetX MNXR94951.
- H+ + Malonyl-acyl-carrierprotein- + Acetyl-ACP → CO2 + Acetoacetyl-ACP + ACP in the cytosol. Acyl-[acyl-carrier-protein]:malonyl-[acyl-carrier-protein] C-acyltransferase (decarboxylating) (EC 2.3.1.179, 2.3.1.41), encoded by NZ_CP072024_1_1147 or NZ_CP072024_1_1687 or NZ_CP072024_1_376. KEGG R04355; MetaNetX MNXR100912.
- H+ + NADPH + 4-methyl-3-oxo-hexanoyl-ACP ⇌ NADP + 4-methyl-3-hydroxy-hexanoyl-ACP in the cytosol. 4-methyl-3-oxo-hexanoyl-ACP:NADP+ oxidoreductase (EC 1.1.1.100), no gene assigned.
- H+ + NADPH + 6-methyl-3-oxo-octanoyl-ACP ⇌ NADP + 6-methyl-3-hydroxy-octanoyl-ACP in the cytosol. 6-methyl-3-oxo-octanoyl-ACP:NADP+ oxidoreductase (EC 1.1.1.100), no gene assigned.
- H+ + NADPH + 8-methyl-3-oxo-decanoyl-ACP ⇌ NADP + 8-methyl-3-hydroxy-decanoyl-ACP in the cytosol. 8-methyl-3-oxo-decanoyl-ACP:NADP+ oxidoreductase (EC 1.1.1.100), no gene assigned.
- H+ + NADPH + 10-methyl-3-oxo-dodecanoyl-ACP ⇌ NADP + 10-methyl-3-hydroxy-dodecanoyl-ACP in the cytosol. 10-methyl-3-oxo-dodecanoyl-ACP:NADP+ oxidoreductase (EC 1.1.1.100), no gene assigned.
- H+ + NADPH + 12-methyl-3-oxo-tetra-decanoyl-ACP ⇌ NADP + 12-methyl-3-hydroxy-tetra-decanoyl-ACP in the cytosol. 12-methyl-3-oxo-tetra-decanoyl-ACP:NADP+ oxidoreductase (EC 1.1.1.100), no gene assigned.
- H+ + NADPH + 14-methyl-3-oxo-hexa-decanoyl-ACP ⇌ NADP + 14-methyl-3-hydroxy-hexa-decanoyl-ACP in the cytosol. 14-methyl-3-oxo-hexa-decanoyl-ACP:NADP+ oxidoreductase (EC 1.1.1.100), no gene assigned.
- H+ + NADPH + 5-methyl-3-oxo-hexanoyl-ACP ⇌ NADP + 5-methyl-3-hydroxy-hexanoyl-ACP in the cytosol. 5-methyl-3-oxo-hexanoyl-ACP:NADP+ oxidoreductase (EC 1.1.1.100), no gene assigned.
- H+ + NADPH + 7-methyl-3-oxo-octanoyl-ACP ⇌ NADP + 7-methyl-3-hydroxy-octanoyl-ACP in the cytosol. 7-methyl-3-oxo-octanoyl-ACP:NADP+ oxidoreductase (EC 1.1.1.100), no gene assigned.
- H+ + NADPH + 9-methyl-3-oxo-decanoyl-ACP ⇌ NADP + 9-methyl-3-hydroxy-decanoyl-ACP in the cytosol. 9-methyl-3-oxo-decanoyl-ACP:NADP+ oxidoreductase (EC 1.1.1.100), no gene assigned.
- H+ + NADPH + 11-methyl-3-oxo-dodecanoyl-ACP ⇌ NADP + 11-methyl-3-hydroxy-dodecanoyl-ACP in the cytosol. 11-methyl-3-oxo-dodecanoyl-ACP:NADP+ oxidoreductase (EC 1.1.1.100), no gene assigned.
- H+ + NADPH + 13-methyl-3-oxo-tetra-decanoyl-ACP ⇌ NADP + 13-methyl-3-hydroxy-tetra-decanoyl-ACP in the cytosol. 13-methyl-3-oxo-tetra-decanoyl-ACP:NADP+ oxidoreductase (EC 1.1.1.100), no gene assigned.
- H+ + NADPH + 15-methyl-3-oxo-hexa-decanoyl-ACP ⇌ NADP + 15-methyl-3-hydroxy-hexa-decanoyl-ACP in the cytosol. 15-methyl-3-oxo-hexa-decanoyl-ACP:NADP+ oxidoreductase (EC 1.1.1.100), no gene assigned.
- H+ + NADPH + 4-methyl-3-oxo-pentanoyl-ACP ⇌ NADP + 4-methyl-3-hydroxy-pentanoyl-ACP in the cytosol. 4-methyl-3-oxo-pentanoyl-ACP:NADP+ oxidoreductase (EC 1.1.1.100), no gene assigned.
- H+ + NADPH + 6-methyl-3-oxo-heptanoyl-ACP ⇌ NADP + 6-methyl-3-hydroxy-heptanoyl-ACP in the cytosol. 6-methyl-3-oxo-heptanoyl-ACP:NADP+ oxidoreductase (EC 1.1.1.100), no gene assigned.
- H+ + NADPH + 8-methyl-3-oxo-nonanoyl-ACP ⇌ NADP + 8-methyl-3-hydroxy-nonanoyl-ACP in the cytosol. 8-methyl-3-oxo-nonanoyl-ACP:NADP+ oxidoreductase (EC 1.1.1.100), no gene assigned.
- H+ + NADPH + 10-methyl-3-oxo-undecanoyl-ACP ⇌ NADP + 10-methyl-3-hydroxy-undecanoyl-ACP in the cytosol. 10-methyl-3-oxo-undecanoyl-ACP:NADP+ oxidoreductase (EC 1.1.1.100), no gene assigned.
- H+ + NADPH + 12-methyl-3-oxo-tridecanoyl-ACP ⇌ NADP + 12-methyl-3-hydroxy-tridecanoyl-ACP in the cytosol. 12-methyl-3-oxo-tridecanoyl-ACP:NADP+ oxidoreductase (EC 1.1.1.100), no gene assigned.
- H+ + NADPH + 14-methyl-3-oxo-pentadecanoyl-ACP ⇌ NADP + 14-methyl-3-hydroxy-pentadecanoyl-ACP in the cytosol. 14-methyl-3-oxo-pentadecanoyl-ACP:NADP+ oxidoreductase (EC 1.1.1.100), no gene assigned.
- H+ + NADPH + 3-Oxooctodecanoyl-ACP ⇌ NADP + 3-Hydroxyoctodecanoyl-ACP in the cytosol. 3-Hydroxyoctodecanoyl-ACP:NADP+ oxidoreductase (EC 1.1.1.100), no gene assigned.
- H+ + NADH + trans-2,3-Dehydroacyl-[acyl-carrier protein] → NAD + Acyl-[acyl-carrier protein] in the cytosol. acyl-[acyl-carrier-protein]:NAD+ oxidoreductase (EC 1.3.1.9), encoded by NZ_CP072024_1_1827. KEGG R01403; MetaNetX MNXR106970.
- R-3-hydroxypalmitoyl-acyl-carrierprotein- ⇌ H2O + 2-Hexadecenoyl-[acyl-carrier protein] in the cytosol. (3R)-3-Hydroxypalmitoyl-[acyl-carrier protein] hydro-lyase (EC 4.2.1.59), encoded by NZ_CP072024_1_2092.
- H+ + NADH + (2E)-Octadecenoyl-[acp] → NAD + Stearoyl-[acyl-carrier protein] in the cytosol. rxn07579 (EC 1.3.1.9), encoded by NZ_CP072024_1_1827. KEGG R07765; MetaNetX MNXR111353.
- H2O + Stearoyl-[acyl-carrier protein] → H+ + ACP + ocdca in the cytosol. RXN-9548 (EC 3.1.2.14), no gene assigned.
- H+ + Malonyl-acyl-carrierprotein- + cis-dec-3-enoyl-[acyl-carrier protein] → CO2 + ACP + 3-oxo-cis-dodec-5-enoyl-[acyl-carrier protein] in the cytosol. 3-oxoacyl-[acyl-carrier-protein] synthase (n-C12:1) (EC 2.3.1.179, 2.3.1.41), encoded by NZ_CP072024_1_376.
- H+ + NADPH + 3-oxo-cis-dodec-5-enoyl-[acyl-carrier protein] ⇌ NADP + (R)-3-hydroxy-cis-dodec-5-enoyl-[acyl-carrier protein] in the cytosol. 3-oxoacyl-[acyl-carrier-protein] reductase (n-C12:1) (EC 1.1.1.100), no gene assigned.
- (R)-3-hydroxy-cis-dodec-5-enoyl-[acyl-carrier protein] → H2O + trans-3-cis-5-dodecenoyl-[acyl-carrier protein] in the cytosol. 3-hydroxyacyl-[acyl-carrier-protein] dehydratase (n-C12:1) (EC 4.2.1.59), encoded by NZ_CP072024_1_2092.
- H+ + NADH + trans-3-cis-5-dodecenoyl-[acyl-carrier protein] ⇌ NAD + cis-dodec-5-enoyl-[acyl-carrier protein] in the cytosol. enoyl-[acyl-carrier-protein] reductase (NADH) (n-C12:1) (EC 1.3.1.9), encoded by NZ_CP072024_1_1827.
- H+ + Malonyl-acyl-carrierprotein- + cis-dodec-5-enoyl-[acyl-carrier protein] → CO2 + ACP + 3-oxo-cis-myristol-7-eoyl-[acyl-carrier protein] in the cytosol. 3-oxoacyl-[acyl-carrier-protein] synthase (n-C14:1) (EC 2.3.1.179, 2.3.1.41), encoded by NZ_CP072024_1_376.
- H+ + NADPH + 3-oxo-cis-myristol-7-eoyl-[acyl-carrier protein] ⇌ NADP + (R)-3-hydroxy-cis-myristol-7-eoyl-[acyl-carrier protein] in the cytosol. 3-oxoacyl-[acyl-carrier-protein] reductase (n-C14:1) (EC 1.1.1.100), no gene assigned.
- (R)-3-hydroxy-cis-myristol-7-eoyl-[acyl-carrier protein] → H2O + trans-3-cis-7-myristoleoyl-[acyl-carrier protein] in the cytosol. 3-hydroxyacyl-[acyl-carrier-protein] dehydratase (n-C14:1) (EC 4.2.1.59), encoded by NZ_CP072024_1_2092.
- H+ + NADH + trans-3-cis-7-myristoleoyl-[acyl-carrier protein] ⇌ NAD + Tetradecenoyl-ACP in the cytosol. enoyl-[acyl-carrier-protein] reductase (NADH) (n-C14:1) (EC 1.3.1.9), encoded by NZ_CP072024_1_1827.
- H+ + Malonyl-acyl-carrierprotein- + Tetradecenoyl-ACP → CO2 + ACP + 3-oxo-cis-palm-9-eoyl-[acyl-carrier protein] in the cytosol. 3-oxoacyl-[acyl-carrier-protein] synthase (n-C16:1) (EC 2.3.1.179, 2.3.1.41), encoded by NZ_CP072024_1_376.
- H+ + NADPH + 3-oxo-cis-palm-9-eoyl-[acyl-carrier protein] ⇌ NADP + (R)-3-hydroxy-cis-palm-9-eoyl-[acyl-carrier protein] in the cytosol. 3-oxoacyl-[acyl-carrier-protein] reductase (n-C16:1) (EC 1.1.1.100), no gene assigned.
- (R)-3-hydroxy-cis-palm-9-eoyl-[acyl-carrier protein] → H2O + trans-3-cis-9-palmitoleoyl-[acyl-carrier protein] in the cytosol. 3-hydroxyacyl-[acyl-carrier-protein] dehydratase (n-C16:1) (EC 4.2.1.59), encoded by NZ_CP072024_1_2092.
- H+ + NADH + trans-3-cis-9-palmitoleoyl-[acyl-carrier protein] ⇌ NAD + Hexadecenoyl-ACP in the cytosol. enoyl-[acyl-carrier-protein] reductase (NADH) (n-C16:1) (EC 1.3.1.9), encoded by NZ_CP072024_1_1827.
- H+ + Malonyl-acyl-carrierprotein- + Hexadecenoyl-ACP → CO2 + ACP + 3-oxo-cis-vacc-11-enoyl-[acyl-carrier protein] in the cytosol. 3-oxoacyl-[acyl-carrier-protein] synthase (n-C18:1) (EC 2.3.1.179, 2.3.1.41), encoded by NZ_CP072024_1_376.
- H+ + NADPH + 3-oxo-cis-vacc-11-enoyl-[acyl-carrier protein] ⇌ NADP + (R)-3-hydroxy-cis-vacc-11-enoyl-[acyl-carrier protein] in the cytosol. 3-oxoacyl-[acyl-carrier-protein] reductase (n-C18:1) (EC 1.1.1.100), no gene assigned.
- (R)-3-hydroxy-cis-vacc-11-enoyl-[acyl-carrier protein] → H2O + trans-3-cis-11-vacceoyl-[acyl-carrier protein] in the cytosol. 3-hydroxyacyl-[acyl-carrier-protein] dehydratase (n-C18:1) (EC 4.2.1.59), encoded by NZ_CP072024_1_2092.
- H+ + NADH + trans-3-cis-11-vacceoyl-[acyl-carrier protein] ⇌ NAD + Octadecenoyl-ACP in the cytosol. enoyl-[acyl-carrier-protein] reductase (NADH) (n-C18:1) (EC 1.3.1.9), encoded by NZ_CP072024_1_1827.
- H2O + Octadecanoyl-ACP → H+ + ACP + ocdca in the cytosol. fatty-acyl-ACP hydrolase (EC 3.1.2.14), no gene assigned.
- 12 H+ + 8 NADPH + 4 Malonyl-acyl-carrierprotein- + Iso-C6:0 ACP → 4 H2O + 4 CO2 + 8 NADP + 4 ACP + Iso-C14:0 ACP in the cytosol. b-ketoacyl synthetase (Iso-C14:0) (EC 2.3.1.179, 2.3.1.41), encoded by NZ_CP072024_1_376.
- 12 H+ + 8 NADPH + 4 Malonyl-acyl-carrierprotein- + Iso-C7:0 ACP → 4 H2O + 4 CO2 + 8 NADP + 4 ACP + iso-C15:0 ACP in the cytosol. b-ketoacyl synthetase (Iso-C15:0) (EC 2.3.1.179, 2.3.1.41), encoded by NZ_CP072024_1_376.
- 15 H+ + 10 NADPH + 5 Malonyl-acyl-carrierprotein- + Fatty Acid (n-C5:0 ACP) → 5 H2O + 5 CO2 + 10 NADP + 5 ACP + pentadecanoyl-ACP (n-C15:0ACP) in the cytosol. b-ketoacyl synthetase (C15:0) (EC 2.3.1.179, 2.3.1.41), encoded by NZ_CP072024_1_376.
- 15 H+ + 10 NADPH + 5 Malonyl-acyl-carrierprotein- + Iso-C6:0 ACP → 5 H2O + 5 CO2 + 10 NADP + 5 ACP + Iso-C16:0 ACP in the cytosol. b-ketoacyl synthetase (Iso-C16:0) (EC 2.3.1.179, 2.3.1.41), encoded by NZ_CP072024_1_376.
- 18 H+ + 12 NADPH + 6 Malonyl-acyl-carrierprotein- + Fatty Acid (n-C5:0 ACP) → 6 H2O + 6 CO2 + 12 NADP + 6 ACP + heptadecanoyl-ACP (n-C17:0ACP) in the cytosol. b-ketoacyl synthetase (C17:0) (EC 2.3.1.179, 2.3.1.41), encoded by NZ_CP072024_1_376.